yl_cyto_manipulated (erik40021/Modeling_iGEM): GlycolysisGluconeogenesis
Organism: an organism or community that the file does not name
23 reactions.

1. enolase, EC 4.2.1.11
   D Glycerate 2 phosphate ⇌ H2O + Phosphoenolpyruvate  (cytoplasm)

2. pyruvate kinase, EC 2.7.1.40
   H + ADP + Phosphoenolpyruvate → ATP + Pyruvate  (cytoplasm)

3. Glucokinase, EC 2.7.1.2
   D_Glucose + ATP → H + ADP + beta D glucose 6 phosphate  (cytoplasm)

4. Glucose 6 phosphate isomerase, EC 5.1.3.15, 5.3.1.9
   D Glucose 6 phosphate ⇌ beta D glucose 6 phosphate  (cytoplasm)

5. Glucose 6 phosphate isomerase, EC 5.3.1.9
   beta D glucose 6 phosphate ⇌ beta D Fructose 6 phosphate  (cytoplasm)

6. hexokinase D fructoseATP, EC 2.7.1.1, 2.7.1.4
   ATP + D_Fructose → H + ADP + D Fructose 6 phosphate  (cytoplasm)

7. phosphofructokinase, EC 2.7.1.11
   ATP + D Fructose 6 phosphate → H + ADP + D Fructose 1 6 bisphosphate  (cytoplasm)

8. fructose bisphosphate aldolase, EC 4.1.2.13
   D Fructose 1 6 bisphosphate ⇌ Dihydroxyacetone_phosphate + Glyceraldehyde 3 phosphate  (cytoplasm)

9. triose phosphate isomerase, EC 5.3.1.1
   Dihydroxyacetone_phosphate ⇌ Glyceraldehyde 3 phosphate  (cytoplasm)

10. glyceraldehyde 3 phosphate dehydrogenase, EC 1.2.1.12, 1.2.1.59
   Phosphate + NAD+ + Glyceraldehyde 3 phosphate ⇌ H + Nicotinamide adenine dinucleotide reduced + 3 Phospho D glyceroyl phosphate  (cytoplasm)

11. Diphosphoglyceromutase, EC 5.4.2.4
   3 Phospho D glyceroyl phosphate ⇌ H + 2 3 Disphospho D glycerate  (cytoplasm)

12. phosphoglycerate kinase, EC 2.7.2.3
   ATP + 3 Phospho D glycerate ⇌ ADP + 3 Phospho D glyceroyl phosphate  (cytoplasm)

13. D Fructose 1 phosphate D glyceraldehyde 3 phosphate lyase, EC 4.1.2.13
   D Fructose 1 phosphate ⇌ D_Glyceraldehyde + Dihydroxyacetone_phosphate  (cytoplasm)

14. Sedoheptulose 1 7 bisphosphate D glyceraldehyde 3 phosphate lyase, EC 4.1.2, 4.1.2.13
   Sedoheptulose 1 7 bisphosphate ⇌ Dihydroxyacetone_phosphate + D Erythrose 4 phosphate  (cytoplasm)

15. fructose bisphosphatase, EC 3.1.3.11
   H2O + D Fructose 1 6 bisphosphate → Phosphate + D Fructose 6 phosphate  (cytoplasm)

16. glucose 6 phosphate isomerase, EC 5.3.1.9
   D Glucose 6 phosphate ⇌ D Fructose 6 phosphate  (cytoplasm)

17. pyruvate dehydrogenase, EC 1.2.1, 1.2.1.51, 1.2.4.1
   NAD+ + Coenzyme_A + Pyruvate → Nicotinamide adenine dinucleotide reduced + Acetyl_CoA + CO2  (mitochondrion)

18. phosphoglycerate mutase, EC 5.4.2.1, 5.4.2.11, 5.4.2.12
   D Glycerate 2 phosphate ⇌ 3 Phospho D glycerate  (cytoplasm)

19. Fructose 2 6 bisphosphate 2 phosphatase, EC 3.1.3.46
   H2O + D Fructose 2 6 bisphosphate → Phosphate + D Fructose 6 phosphate  (cytoplasm)

20. hexokinase D glucoseATP, EC 2.7.1.1, 2.7.1.2
   D_Glucose + ATP → H + ADP + D Glucose 6 phosphate  (cytoplasm)

21. hexokinase D mannoseATP, EC 2.7.1.1, 2.7.1.7
   ATP + D_Mannose → H + ADP + D Mannose 6 phosphate  (cytoplasm)

22. Phosphofructokinase, EC 2.7.1.11, 2.7.1.144, 2.7.1.56
   ATP + D Tagatose 6 phosphate → H + ADP + D Tagatose 1 6 biphosphate  (cytoplasm)

23. phosphofructokinase s7p, EC 2.7.1, 2.7.1.11
   ATP + Sedoheptulose 7 phosphate → H + ADP + Sedoheptulose 1 7 bisphosphate  (cytoplasm)